One subsystem of Path2Models BMID000000141371, a genome-scale metabolic model of Nitrosococcus watsoni (strain C-113): 17 reactions and 34 genes.
The model assigns no subsystems; reactions are grouped by the KEGG pathway of their KEGG reaction, so a group may be only a fragment of its pathway. Arrows are two-way because the pipeline did not curate directions.

1. L-Glutamate:ammonia ligase (ADP-forming), EC 6.3.1.2
   H(+) + L-glutamine zwitterion + ADP + phosphate <=> NH4(+) + ATP + L-glutamate  (intracellular)
   Genes: Nwat_0465 or MetaCyc_GHXU_472_MONOMER

2. L-Glutamate:NADP+ oxidoreductase (transaminating), EC 1.4.1.13
   H(+) + 2-oxoglutarate + L-glutamine zwitterion + NADPH <=> NADP(+) + 2 L-glutamate  (intracellular)
   Genes: Nwat_1523 or Nwat_1524 or Nwat_1051 or Nwat_1881 or Nwat_2244 or Nwat_3033 or Nwat_0656 or Nwat_1762 or Nwat_1772 or Nwat_2332 or MetaCyc_GHXU_1559_MONOMER

3. L-glutamate:NAD+ oxidoreductase (transaminating), EC 1.4.1.14
   H(+) + NADH(2-) + 2-oxoglutarate + L-glutamine zwitterion <=> NAD(+) + 2 L-glutamate  (intracellular)
   Genes: Nwat_1523 or Nwat_1524 or Nwat_1051 or Nwat_1881 or Nwat_2244 or Nwat_3033 or Nwat_0656 or Nwat_1762 or Nwat_1772 or Nwat_2332 or MetaCyc_GHXU_1559_MONOMER

4. L-glutamate:NAD+ oxidoreductase (deaminating), EC 1.4.1.2, 1.4.1.3, 1.4.1.4
   H2O + NAD(+) + L-glutamate <=> H(+) + NADH(2-) + NH4(+) + 2-oxoglutarate  (intracellular)
   Genes: Nwat_3033 or Nwat_1051 or Nwat_2244 or Nwat_1523 or Nwat_1524 or Nwat_1881 or MetaCyc_GHXU_3083_MONOMER

5. L-Glutamate:NADP+ oxidoreductase (deaminating), EC 1.4.1.13, 1.4.1.2, 1.4.1.3, 1.4.1.4
   H2O + NADP(+) + L-glutamate <=> H(+) + NH4(+) + 2-oxoglutarate + NADPH  (intracellular)
   Genes: Nwat_1051 or Nwat_2244 or Nwat_1523 or Nwat_1524 or Nwat_1881 or Nwat_3033 or MetaCyc_GHXU_1559_MONOMER

6. L-glutamate:ferredoxin oxidoreductase (transaminating), EC 1.4.7.1
   2 H(+) + 2 reduced ferredoxin + 2-oxoglutarate + L-glutamine zwitterion <=> 2 oxidized ferredoxin + 2 L-glutamate  (intracellular)
   Genes: MetaCyc_GHXU_1559_MONOMER or MetaCyc_GHXU_3013_MONOMER or MetaCyc_GHXU_1558_MONOMER

7. Nitrile aminohydrolase, EC 3.5.5.1, 3.5.5.2, 3.5.5.5, 3.5.5.7
   2 H2O + a nitrile <=> NH4(+) + fatty acid anion  (intracellular)
   Genes: Nwat_0461 or MetaCyc_GHXU_320_MONOMER or MetaCyc_GHXU_468_MONOMER or MetaCyc_GHXU_697_MONOMER

8. ammonia,ubiquinol:oxygen oxidoreductase, EC 1.14.99.39
   H(+) + H2O + hydroxylamine + Ubiquinone <=> NH4(+) + dioxygen + Ubiquinol  (intracellular)
   Genes: Nwat_0631 or Nwat_0632 or Nwat_0633

9. R09809, EC 1.7.1.14
   H2O + dinitrogen oxide <=> NH4(+) + nitric oxide  (intracellular)
   Genes: Nwat_0420 or Nwat_1265 or Nwat_1266

10. Carbon-dioxide:ammonia ligase (ADP-forming,carbamate-phosphorylating), EC 6.3.4.16
   3 H(+) + carbamoyl phosphate(2-) + 2 ADP + phosphate <=> CO(2) + NH4(+) + H2O + 2 ATP  (intracellular)
   Genes: MetaCyc_GHXU_556_MONOMER or MetaCyc_GHXU_557_MONOMER

11. carbonate hydro-lyase (carbon-dioxide-forming), EC 1.6.5.4, 4.2.1.1
   H(+) + bicarbonate <=> CO(2) + H2O  (intracellular)
   Genes: Nwat_1214 or MetaCyc_GHXU_1238_MONOMER

12. nitrous-oxide:ferricytochrome-c oxidoreductase, EC 1.7.2.5
   H2O + 2 ferricytochrome c + dinitrogen oxide <=> 2 H(+) + 2 nitric oxide + 2 ferrocytochrome c  (intracellular)
   Genes: Nwat_0420 or Nwat_1265 or Nwat_1266

13. hydroxylamine:ferricytochrome-c oxidoreductase, EC 1.7.2.6
   H2O + 2 ferricytochrome c + hydroxylamine <=> 5 H(+) + nitrite + 2 ferrocytochrome c  (intracellular)
   Genes: Nwat_0758

14. nitrite:acceptor oxidoreductase, EC 1.7.99.4
   nitrite + H2O + an oxidized electron acceptor <=> nitrate + AH2  (intracellular)

15. nitrous-oxide:NAD+ oxidoreductase, EC 1.7.1.14, 1.7.2.5, 1.7.99.7
   H2O + dinitrogen oxide + NAD(+) <=> H(+) + NADH(2-) + 2 nitric oxide  (intracellular)
   Genes: Nwat_0420 or Nwat_1265 or Nwat_1266

16. nitrous-oxide:NADP+ oxidoreductase, EC 1.7.1.14, 1.7.2.5
   H2O + NADP(+) + dinitrogen oxide <=> H(+) + 2 nitric oxide + NADPH  (intracellular)
   Genes: Nwat_0420 or Nwat_1265 or Nwat_1266 or MetaCyc_GHXU_426_MONOMER or MetaCyc_GHXU_1289_MONOMER or MetaCyc_GHXU_1290_MONOMER

17. R09808, EC 1.7.1.14
   dinitrogen oxide + dinitrogen <=> hydrogen azide + nitric oxide  (intracellular)
   Genes: Nwat_0420 or Nwat_1265 or Nwat_1266

Genes: Nwat_1523, Nwat_1524, Nwat_1051, Nwat_1881, Nwat_2244, Nwat_3033, Nwat_0656, Nwat_1762, Nwat_1772, Nwat_2332, MetaCyc_GHXU_1559_MONOMER, MetaCyc_GHXU_3083_MONOMER, Nwat_0465, MetaCyc_GHXU_472_MONOMER, Nwat_0758, Nwat_0461, MetaCyc_GHXU_320_MONOMER, MetaCyc_GHXU_468_MONOMER, MetaCyc_GHXU_697_MONOMER, Nwat_1214, MetaCyc_GHXU_1238_MONOMER, Nwat_0420, Nwat_1265, Nwat_1266, Nwat_0631, Nwat_0632, Nwat_0633, MetaCyc_GHXU_426_MONOMER, MetaCyc_GHXU_1289_MONOMER, MetaCyc_GHXU_1290_MONOMER, MetaCyc_GHXU_3013_MONOMER, MetaCyc_GHXU_1558_MONOMER, MetaCyc_GHXU_556_MONOMER, MetaCyc_GHXU_557_MONOMER

Subsystem: Nitrogen metabolism